One subsystem of Bifidobacterium longum NCC2705 (yash-yadav-official/Community_FastSL), a genome-scale metabolic model of Bifidobacterium longum NCC2705: 9 reactions and 5 genes.

1. Cytosine Deaminase, EC 3.5.4.1
   cytosine + Water + proton → Ammonium + uracil  (cytoplasm)
   Genes: 206672.9.peg.11

2. DUTP Diphosphatase, EC 3.6.1.-, 3.6.1.23, 3.6.1.9
   dUTP + Water → dUMP + proton + Diphosphate  (cytoplasm)
   Genes: 206672.9.peg.296

3. 5-Nucleotidase (dUMP), EC 3.1.3.5, 3.1.3.89
   dUMP + Water → Deoxyuridine + hydrogenphosphate  (cytoplasm)
   Genes: 206672.9.peg.16 or 206672.9.peg.27

4. 5-Methylcytosine aminohydrolase, EC 3.5.4.1
   5-Methylcytosine + Water + proton → Ammonium + Thymine  (cytoplasm)
   Genes: 206672.9.peg.11

5. 5-Nucleotidase (dCMP), EC 3.1.3.5, 3.1.3.89
   dCMP + Water → Deoxycytidine + hydrogenphosphate  (cytoplasm)
   Genes: 206672.9.peg.16 or 206672.9.peg.27

6. 5-Nucleotidase (CMP), EC 3.1.3.5, 3.1.3.91
   CMP + Water → Cytidine + hydrogenphosphate  (cytoplasm)
   Genes: 206672.9.peg.16 or 206672.9.peg.27

7. 5-Nucleotidase (dTMP), EC 3.1.3.35, 3.1.3.5, 3.1.3.89
   dTMP + Water → hydrogenphosphate + Thymidine  (cytoplasm)
   Genes: 206672.9.peg.16 or 206672.9.peg.27

8. P1,P4-Bis(5-nucleosyl)-tetraphosphate nucleotidohydrolase, EC 3.6.1.17
   Water + P1,P4-Bis(5-uridyl) tetraphosphate; UppppU ⇌ 2 proton + UMP + UTP  (cytoplasm)
   Genes: 206672.9.peg.557

9. 5-Nucleotidase (UMP), EC 3.1.3.5
   Water + UMP → hydrogenphosphate + Uridine  (cytoplasm)
   Genes: 206672.9.peg.16 or 206672.9.peg.27

Genes: 206672.9.peg.11, 206672.9.peg.296, 206672.9.peg.16, 206672.9.peg.27, 206672.9.peg.557

Subsystem: Pyrimidine catabolism